One subsystem of Path2Models BMID000000141563, a genome-scale metabolic model of Rhodospirillum centenum (strain ATCC 51521 / SW): 4 reactions and 9 genes.
The model assigns no subsystems; reactions are grouped by the KEGG pathway of their KEGG reaction, so a group may be only a fragment of its pathway. Arrows are two-way because the pipeline did not curate directions.

1. D-Ribulose-5-phosphate 3-epimerase, EC 5.1.3.1
   D-xylulose 5-phosphate(2-) ⇌ D-ribulose 5-phosphate(2-)  (intracellular)
   Genes: RC1_2350 or RC1_4063 or MetaCyc_GHCM_2328_MONOMER or MetaCyc_GHCM_4037_MONOMER

2. UTP:alpha-D-glucose-1-phosphate uridylyltransferase, EC 2.7.7.9
   H(+) + diphosphate(3-) + UDP-D-glucose(2-) ⇌ H(+) + UTP (3-) + alpha-D-glucose 1-phosphate(2-)  (intracellular)
   Genes: RC1_1699 or MetaCyc_GHCM_1679_MONOMER

3. UDP-glucose:NAD+ 6-oxidoreductase, EC 1.1.1.22
   H2O + UDP-D-glucose(2-) + 2 NAD(+) ⇌ 3 H(+) + 2 NADH(2-) + UDP-alpha-D-glucuronate(3-)  (intracellular)
   Genes: RC1_1698 or MetaCyc_GHCM_1678_MONOMER

4. 2,5-dioxopentanoate:NADP+ 5-oxidoreductase, EC 1.2.1.-, 1.2.1.26, 1.2.1.3
   H2O + NADP(+) + 2,5-dioxopentanoate ⇌ 2 H(+) + 2-oxoglutarate + NADPH  (intracellular)
   Genes: RC1_3767

Subsystem: Pentose and glucuronate interconversions